Reactions with no subsystem in Erysipelotrichaceae bacterium sp. 3_1_53
Subsystem of AGORA 1.03 Erysipelotrichaceae bacterium sp. 3_1_53, a genome-scale metabolic model of Erysipelotrichaceae bacterium sp. 3_1_53. It holds 2 reactions and 8 genes.

reaction | equation | compartment | EC | gene rule | PMID
ATPS4: ATP synthase (four protons for one ATP) | ADP [cytosol] + 4 H+ [extracellular space] + phosphate [cytosol] → ATP [cytosol] + H2O [cytosol] + 3 H+ [cytosol] | several | - | 658659.3.peg.867 and 658659.3.peg.868 and 658659.3.peg.869 and 658659.3.peg.871 and 658659.3.peg.872 and 658659.3.peg.873 and 658659.3.peg.874 and 658659.3.peg.875 | -
biomass525 | 0.0078094 acyl carrier protein + 0.092476 Peptidoglycan polymer (n subunits) + 0.50006 L-alanine + 0.0078094 S-Adenosyl-L-methionine + 0.28827 L-argininium(1+) + 0.23468 L-asparagine + 0.23468 L-aspartate(1-) + 40.1701 ATP + 0.0078094 calcium(2+) + 0.0078094 Chloride + 0.0078094 CoA + 0.0078094 Co2+ + 0.12988 CTP + 0.0078094 Cu2+ + 0.08898 L-cysteine + 0.011747 dATP + 0.011747 dCTP + 0.011747 dGTP + DNA replication + 0.011747 dTTP + 0.0078094 FAD + 0.0078094 Fe2+ + 0.0078094 Fe3+ + 0.25601 L-glutamine + 0.25601 L-glutamate(1-) + 0.5958 Glycine + 0.2091 GTP + 34.7965 H2O + 0.092623 L-histidine + 0.28255 L-isoleucine + 0.0078094 potassium + 0.43866 L-leucine + 0.33355 L-lysinium(1+) + 0.14934 L-methionine + 0.0078094 magnesium + 0.0078094 Mn2+ + 0.0078094 NAD+ + 0.0078094 NADP+ + 0.18056 L-phenylalanine + 0.21543 L-proline + Protein biosynthesis + 0.0078094 Pyridoxal 5-phosphate + 0.0078094 Riboflavin + RNA transcription + 0.2097 L-serine + 0.0078094 sulfate + 0.24665 L-threonine + 0.055157 L-tryptophan + 0.13425 L-tyrosine + 0.092476 Undecaprenyl diphosphate + 0.14027 UTP + 0.4116 L-valine + 0.0078094 Zinc → 0.092476 Peptidoglycan polymer (n-1 subunits) + 40 ADP + 0.0078094 apoprotein + Produced biomass + 40 H+ + 39.9922 phosphate + 0.6024 Diphosphate | cytosol | - | - | -